LactisFULLWOGlycolysis (SystemsBioinformatics/ecmtool): Pentose phosphate pathway
Organism: an organism or community that the file does not name
9 reactions and 11 genes.
The model file names no subsystems; reactions are grouped by the subsystem or pathway that their identifiers have in BiGG, VMH, KEGG or MetaCyc, so a group may be only a fragment of its pathway.

1. 2-dehydro-3-deoxy-phosphogluconate aldolase, EC 4.1.2.14, 4.1.2.55
   2-Dehydro-3-deoxy-D-gluconate 6-phosphate => Glyceraldehyde 3-phosphate + Pyruvate  (cytosol)
   Genes: LLMG_RS04420 Closed in the default model.

2. Transketolase, EC 2.2.1.1
   Alpha-D-Ribose 5-phosphate + D-Xylulose 5-phosphate <=> Glyceraldehyde 3-phosphate + Sedoheptulose 7-phosphate  (cytosol)
   Genes: LLMG_RS04440 Closed in the default model.

3. Transketolase, EC 2.2.1.1
   D-Erythrose 4-phosphate + D-Xylulose 5-phosphate <=> D-Fructose 6-phosphate + Glyceraldehyde 3-phosphate  (cytosol)
   Genes: LLMG_RS04440

4. Glucose 6-phosphate dehydrogenase, EC 1.1.1.363, 1.1.1.49
   D-Glucose 6-phosphate + NADP+ <=> 6-phospho-D-glucono-1,5-lactone + H+ + NADPH  (cytosol)
   Genes: LLMG_RS12560

5. 6-phosphogluconolactonase, EC 3.1.1.31
   6-phospho-D-glucono-1,5-lactone + H2O => 6-Phospho-D-gluconate + H+  (cytosol)
   Genes: LLMG_RS12210

6. Phosphogluconate dehydrogenase, EC 1.1.1.44, 1.1.1.351
   6-Phospho-D-gluconate + NADP+ => CO2 + NADPH + D-Ribulose 5-phosphate  (cytosol)
   Genes: LLMG_RS12405 or LLMG_RS03045

7. Ribulose 5-phosphate 3-epimerase, EC 5.1.3.1
   D-Ribulose 5-phosphate <=> D-Xylulose 5-phosphate  (cytosol)
   Genes: LLMG_RS04875 or LLMG_RS11000

8. Ribose-5-phosphate isomerase, EC 5.3.1.6
   Alpha-D-Ribose 5-phosphate <=> D-Ribulose 5-phosphate  (cytosol)
   Genes: LLMG_RS12615 or LLMG_RS04880

9. Glucose 6 phosphate isomerase, EC 5.3.1.9, 5.1.3.15
   D-Glucose 6-phosphate <=> Beta D glucose 6 phosphate  (cytosol)
   Genes: LLMG_RS12290